One subsystem of Path2Models BMID000000141230, a genome-scale metabolic model of Spirosoma linguale (strain ATCC 33905 / DSM 74 / LMG 10896): 47 reactions and 80 genes.
The model assigns no subsystems; reactions are grouped by the KEGG pathway of their KEGG reaction, so a group may be only a fragment of its pathway. Arrows are two-way because the pipeline did not curate directions.

1. ATP:D-glucuronate 1-phosphotransferase, EC 2.7.1.43
   H(+) + 1-phosphonato-alpha-D-glucuronate(3-) + ADP <=> D-glucopyranuronate + ATP  (intracellular)
   Genes: Slin_4183

2. GDP-L-fucose:NADP+ 4-oxidoreductase (3,5-epimerizing), EC 1.1.1.271
   H(+) + GDP-4-dehydro-6-deoxy-alpha-D-mannose(2-) + NADPH <=> GDP-beta-L-fucose(2-) + NADP(+)  (intracellular)
   Genes: Slin_5688

3. UDP-N-acetylmuramate:NADP+ oxidoreductase, EC 1.1.1.158
   H(+) + UDP-N-acetyl-3-O-(1-carboxylatovinyl)-alpha-D-glucosamine + NADPH <=> NADP(+) + UDP-N-acetyl-alpha-D-muramate  (intracellular)
   Genes: Slin_5155 or MetaCyc_GHKB_5193_MONOMER

4. UDP-N-acetylmuramate:NADP+ oxidoreductase, EC 1.1.1.158
   H(+) + NADH(2-) + UDP-N-acetyl-3-O-(1-carboxylatovinyl)-alpha-D-glucosamine <=> UDP-N-acetyl-alpha-D-muramate + NAD(+)  (intracellular)
   Genes: Slin_5155

5. UDP-glucose:NAD+ 6-oxidoreductase, EC 1.1.1.22
   H2O + UDP-D-glucose(2-) + 2 NAD(+) <=> 3 H(+) + 2 NADH(2-) + UDP-alpha-D-glucuronate(3-)  (intracellular)
   Genes: Slin_3526 or MetaCyc_GHKB_3551_MONOMER

6. R06894, EC 1.1.1.-
   H2O + 2 NAD(+) + UDP-N-acetyl-alpha-D-galactosamine <=> 2 H(+) + H(+) + 2 NADH(2-) + UDP-N-2-acetamido-2-deoxy-alpha-D-glucuronate  (intracellular)
   Genes: Slin_4077

7. GDP-mannose 4,6-hydro-lyase (GDP-4-dehydro-6-deoxy-D-mannose-forming), EC 4.2.1.47
   H2O + GDP-4-dehydro-6-deoxy-alpha-D-mannose(2-) <=> GDP-alpha-D-mannose  (intracellular)
   Genes: Slin_5153 or MetaCyc_GHKB_5191_MONOMER

8. GTP:alpha-D-mannose-1-phosphate guanylyltransferase, EC 2.7.7.13
   H(+) + GTP + alpha-D-mannose 1-phosphate(2-) <=> diphosphate(3-) + GDP-alpha-D-mannose  (intracellular)
   Genes: Slin_5196 or MetaCyc_GHKB_5234_MONOMER

9. GDP:D-mannose-1-phosphate guanylyltransferase, EC 2.7.7.22
   H(+) + GDP-alpha-D-mannose + phosphate <=> H(+) + GDP(2-) + alpha-D-mannose 1-phosphate(2-)  (intracellular)
   Genes: Slin_5196

10. D-mannose 6-phosphate 1,6-phosphomutase, EC 5.4.2.8
   alpha-D-mannose 1-phosphate(2-) <=> D-mannopyranose 6-phosphate(2-)  (intracellular)
   Genes: Slin_2856 or MetaCyc_GHKB_2878_MONOMER

11. D-mannose-6-phosphate aldose-ketose-isomerase, EC 5.3.1.8
   beta-D-fructofuranose 6-phosphate(2-) <=> D-mannopyranose 6-phosphate(2-)  (intracellular)
   Genes: Slin_0309 or MetaCyc_GHKB_309_MONOMER

12. UTP:alpha-D-glucose-1-phosphate uridylyltransferase, EC 2.7.7.9
   H(+) + diphosphate(3-) + UDP-D-glucose(2-) <=> H(+) + UTP (3-) + alpha-D-glucose 1-phosphate(2-)  (intracellular)
   Genes: Slin_2596 or Slin_4182 or MetaCyc_GHKB_2614_MONOMER or MetaCyc_GHKB_4213_MONOMER

13. alpha-D-Glucose 1-phosphate 1,6-phosphomutase, EC 5.4.2.10, 5.4.2.2, 5.4.2.5, 5.4.2.6, 5.4.2.8
   alpha-D-glucose 6-phosphate(2-) <=> alpha-D-glucose 1-phosphate(2-)  (intracellular)
   Genes: Slin_2990 or MetaCyc_GHKB_3013_MONOMER

14. UDP-glucose:alpha-D-galactose-1-phosphate uridylyltransferase, EC 2.7.7.12
   alpha-D-galactose 1-phosphate(2-) + UDP-D-glucose(2-) <=> alpha-D-glucose 1-phosphate(2-) + UDP-alpha-D-galactose  (intracellular)

15. UDP-glucose 4-epimerase, EC 5.1.3.2
   UDP-D-glucose(2-) <=> UDP-alpha-D-galactose  (intracellular)
   Genes: Slin_5839 or MetaCyc_GHKB_5887_MONOMER

16. CTP:N-acetylneuraminate cytidylyltransferase, EC 2.7.7.43
   H(+) + diphosphate(3-) + CMP-N-acetyl-beta-neuraminate <=> N-acetylneuraminate + CTP(3-)  (intracellular)
   Genes: Slin_4264

17. phosphoenolpyruvate:N-acetyl-D-mannosamine C-(1-carboxyvinyl)transferase (phosphate-hydrolysing, 2-carboxy-2-oxoethyl-forming), EC 2.5.1.56, 4.1.3.19
   H2O + N-acetyl-alpha-D-mannosamine + phosphoenolpyruvate <=> N-acetylneuraminate + phosphate  (intracellular)
   Genes: Slin_4269

18. D-Mannitol:NAD+ 2-oxidoreductase, EC 4.1.3.3
   pyruvate + N-acetyl-alpha-D-mannosamine <=> N-acetylneuraminate  (intracellular)
   Genes: Slin_2625

19. CTP:N-glycoloylneuraminate cytidylyltransferase, EC 2.7.7.43
   H(+) + diphosphate(3-) + CMP-N-glycoloyl-beta-neuraminate(2-) <=> N-glycoloylneuraminate + CTP(3-)  (intracellular)
   Genes: Slin_4264

20. CTP:pseudaminate cytidylyltransferase, EC 2.7.7.81, 2.7.7.-
   H(+) + diphosphate(3-) + CMP-pseudaminate <=> pseudaminate + CTP(3-)  (intracellular)
   Genes: MetaCyc_GHKB_4295_MONOMER

21. phosphoenolpyruvate:2,4-bis(acetylamino)-2,4,6-trideoxy-beta-L-altropyranose transferase (phosphate-hydrolysing, 2,7-acetylamino-transfering, 2-carboxy-2-oxoethyl-forming), EC 2.5.1.97
   H2O + 2,4-diacetamido-2,4,6-trideoxy-beta-L-altrose + phosphoenolpyruvate <=> pseudaminate + phosphate  (intracellular)
   Genes: MetaCyc_GHKB_4300_MONOMER

22. ATP:D-galactose 1-phosphotransferase, EC 2.7.1.6
   H(+) + alpha-D-galactose 1-phosphate(2-) + ADP <=> ATP + D-galactopyranose  (intracellular)
   Genes: Slin_1000 or Slin_3026

23. UDP-N-acetyl-D-glucosamine 2-epimerase, EC 3.2.1.-, 3.2.1.183, 5.1.3.14
   H2O + UDP-N-acetyl-alpha-D-glucosamine(2-) <=> H(+) + UDP + N-acetyl-alpha-D-mannosamine  (intracellular)
   Genes: Slin_4071

24. D-Mannitol:NAD+ 2-oxidoreductase, EC 5.-.-.-, 5.1.3.8
   N-acetyl-alpha-D-mannosamine <=> N-acetyl-D-glucosamine  (intracellular)
   Genes: Slin_2630

25. chitobiose N-acetylglucosaminohydrolase, EC 3.2.1.52
   N,N'-diacetylchitobiose + H2O <=> 2 N-acetyl-D-glucosamine  (intracellular)
   Genes: Slin_1285 or Slin_2031 or Slin_3893 or Slin_4336 or Slin_6221 or Slin_6586 or MetaCyc_GHKB_1290_MONOMER or MetaCyc_GHKB_2041_MONOMER or MetaCyc_GHKB_3923_MONOMER or MetaCyc_GHKB_4005_MONOMER or MetaCyc_GHKB_4368_MONOMER or MetaCyc_GHKB_5430_MONOMER or MetaCyc_GHKB_6277_MONOMER or MetaCyc_GHKB_6645_MONOMER

26. D-Mannitol:NAD+ 2-oxidoreductase, EC 3.2.1.14
   H2O + chitin <=> N-acetyl-D-glucosamine + chitin  (intracellular)
   Genes: Slin_2268 or Slin_3356

27. [1,4-(N-Acetyl-beta-D-glucosaminyl)]n glycanohydrolase, EC 3.2.1.14
   H2O + chitin <=> N-acetyl-D-glucosaminide + chitin  (intracellular)
   Genes: Slin_2268 or Slin_3356

28. N-Acetyl-D-glucosamine-6-phosphate amidohydrolase, EC 3.5.1.25
   H2O + N-acetyl-D-glucosamine 6-phosphate <=> acetate + 2-ammonio-2-deoxy-D-glucopyranose 6-phosphate(1-)  (intracellular)
   Genes: Slin_2932 or Slin_6212 or MetaCyc_GHKB_2955_MONOMER or MetaCyc_GHKB_6268_MONOMER

29. L-glutamine:D-fructose-6-phosphate isomerase (deaminating), EC 2.6.1.16
   L-glutamine zwitterion + beta-D-fructofuranose 6-phosphate(2-) <=> 2-ammonio-2-deoxy-D-glucopyranose 6-phosphate(1-) + L-glutamate  (intracellular)
   Genes: Slin_2658 or Slin_4464 or Slin_2032 or Slin_5415 or Slin_6213 or MetaCyc_GHKB_2678_MONOMER or MetaCyc_GHKB_4496_MONOMER

30. D-glucosamine-6-phosphate aminohydrolase (ketol isomerizing), EC 3.5.99.6
   H2O + 2-ammonio-2-deoxy-D-glucopyranose 6-phosphate(1-) <=> NH4(+) + beta-D-fructofuranose 6-phosphate(2-)  (intracellular)
   Genes: Slin_5415 or Slin_6213 or Slin_2032 or Slin_2658 or Slin_4464 or MetaCyc_GHKB_5454_MONOMER

31. alpha-D-Glucose 6-phosphate ketol-isomerase, EC 5.3.1.9
   beta-D-fructofuranose 6-phosphate(2-) <=> alpha-D-glucose 6-phosphate(2-)  (intracellular)
   Genes: Slin_0481 or MetaCyc_GHKB_481_MONOMER

32. ATP:alpha-D-glucose 6-phosphotransferase, EC 2.7.1.1, 2.7.1.2
   H(+) + alpha-D-glucose 6-phosphate(2-) + ADP <=> ATP + alpha-D-glucose  (intracellular)
   Genes: Slin_2562 or Slin_2646 or Slin_5156 or Slin_6585

33. Polyphosphate:D-glucose 6-phosphotransferase, EC 2.7.1.63
   an oligophosphate + alpha-D-glucose <=> an oligophosphate + alpha-D-glucose 6-phosphate(2-)  (intracellular)
   Genes: Slin_2562 or Slin_2646 or Slin_5156 or Slin_6585

34. ATP:D-fructose 6-phosphotransferase, EC 2.7.1.1, 2.7.1.4
   H(+) + ADP + beta-D-fructofuranose 6-phosphate(2-) <=> beta-D-fructofuranose + ATP  (intracellular)
   Genes: Slin_1088 or Slin_3183

35. acetyl-CoA:D-glucosamine-6-phosphate N-acetyltransferase, EC 2.3.1.4
   H(+) + CoA + N-acetyl-D-glucosamine 6-phosphate <=> acetyl-CoA(4-) + 2-ammonio-2-deoxy-D-glucopyranose 6-phosphate(1-)  (intracellular)
   Genes: Slin_2932 or Slin_6212

36. acetyl-CoA:UDP-4-amino-4,6-dideoxy-N-acetyl-beta-L-altrosamine 4-N-acetyltransferase, EC 2.3.1.202
   H(+) + CoA + UDP-2,4-diacetamido-2,4,6-trideoxy-beta-L-altrose <=> acetyl-CoA(4-) + UDP-4-amino-4,6-dideoxy-N-acetyl-beta-L-altrosamine  (intracellular)

37. UDP-4-amino-4,6-dideoxy-N-acetyl-beta-L-altrosamine:2-oxoglutarate aminotransferase, EC 2.6.1.92
   2-oxoglutarate + UDP-4-amino-4,6-dideoxy-N-acetyl-beta-L-altrosamine <=> UDP-2-acetamido-2,6-dideoxy-beta-L-arabino-hex-4-ulose + L-glutamate  (intracellular)
   Genes: MetaCyc_GHKB_4294_MONOMER

38. UDP-N-acetylglucosamine hydro-lyase (inverting; UDP-2-acetamido-2,6-dideoxy-beta-L-arabino-hexos-4-ulose-forming), EC 4.2.1.115
   UDP-N-acetyl-alpha-D-glucosamine(2-) <=> UDP-2-acetamido-2,6-dideoxy-beta-L-arabino-hex-4-ulose + H2O  (intracellular)
   Genes: MetaCyc_GHKB_4293_MONOMER

39. UDP-4-deoxy-4-formamido-L-arabinose:undecaprenyl-phosphate 4-deoxy-4-formamido-L-arabinosyltransferase, EC 2.4.2.-, 2.7.8.30, 2.7.8.-
   UDP-4-deoxy-4-formamido-beta-L-arabinose + ditrans,octacis-undecaprenyl phosphate <=> 4-deoxy-4-formamido-alpha-L-arabinopyranosyl di-trans,octa-cis-undecaprenyl phosphate + UDP  (intracellular)
   Genes: Slin_0291

40. UDP-N-acetyl-D-glucosamine 2-epimerase, EC 5.1.3.14
   UDP-N-acetyl-alpha-D-glucosamine(2-) <=> UDP-N-acetyl-alpha-D-mannosamine  (intracellular)
   Genes: Slin_4071 or MetaCyc_GHKB_4101_MONOMER

41. Phosphoenolpyruvate:UDP-N-acetyl-D-glucosamine 1-carboxyvinyl-transferase, EC 2.5.1.7
   UDP-N-acetyl-alpha-D-glucosamine(2-) + phosphoenolpyruvate <=> UDP-N-acetyl-3-O-(1-carboxylatovinyl)-alpha-D-glucosamine + phosphate  (intracellular)
   Genes: Slin_6517 or MetaCyc_GHKB_6576_MONOMER

42. N-acetylmuramate 6-phosphate hydro-lyase (N-acetyl-D-glucosamine 6-phosphate forming), EC 4.2.1.126
   (R)-lactate + N-acetyl-D-glucosamine 6-phosphate <=> N-acetyl-beta-muramate 6-phosphate + H2O  (intracellular)
   Genes: Slin_5916

43. CDP-3,6-dideoxy-D-glucose 2-epimerase, EC 5.1.3.10
   CDP-3,6-dideoxy-D-mannose(2-) <=> CDP-3,6-dideoxy-D-glucose(2-)  (intracellular)
   Genes: Slin_2975 or Slin_6411

44. phosphoenolpyruvate:N-acetyl-D-mannosamine-6-phosphate C-(1-carboxyvinyl)transferase (phosphate-hydrolysing, 2-carboxy-2-oxoethyl-forming), EC 2.5.1.56, 2.5.1.57
   N-acetyl-D-mannosamine-6-phosphate + H2O + phosphoenolpyruvate <=> N-acetylneuraminate-9-phosphate + phosphate  (intracellular)
   Genes: Slin_4269 or MetaCyc_GHKB_4300_MONOMER

45. UDP-2,4-bis(acetamido)-2,4,6-trideoxy-beta-L-altropyranose hydrolase, EC 3.6.1.57
   H2O + UDP-2,4-diacetamido-2,4,6-trideoxy-beta-L-altrose <=> H(+) + UDP + 2,4-diacetamido-2,4,6-trideoxy-beta-L-altrose  (intracellular)

46. D-xylose xylohydrolase, EC 3.2.1.37
   H2O + 1,4-beta-D-Xylan <=> D-xylose + 1,4-beta-D-Xylan  (intracellular)
   Genes: Slin_1423 or Slin_3934

47. alpha-L-arabinan arabinofuranohydrolase, EC 3.2.1.55
   H2O + Arabinan <=> L-arabinopyranose + Arabinan  (intracellular)
   Genes: Slin_1237 or Slin_1423

Subsystem: Amino sugar and nucleotide sugar metabolism